A KEGG organism pathway
Organism: Campylobacter lari RM2100 (Prokaryotes > Bacteria > Campylobacterota > Campylobacter)
Derived from the reference map by orthology, which does not show that the pathway is active here.

Reaction sequence 1
1. Pyruvate => (S)-2-Acetolactate. (S)-2-Acetolactate + CO2 <=> 2 Pyruvate (R00226, EC 2.2.1.6). Catalysed by acetolactate synthase I/II/III large subunit: ilvI (CLA_0813); acetolactate synthase I/III small subunit: ilvH (CLA_0812).
2. (S)-2-Acetolactate <=> 3-Hydroxy-3-methyl-2-oxobutanoic acid (R05071, EC 1.1.1.86). Catalysed by ketol-acid reductoisomerase: ilvC (CLA_0948).
3. 3-Hydroxy-3-methyl-2-oxobutanoic acid => (R)-2,3-Dihydroxy-3-methylbutanoate. (R)-2,3-Dihydroxy-3-methylbutanoate + NADP+ <=> 3-Hydroxy-3-methyl-2-oxobutanoic acid + NADPH + H+ (R04440, EC 1.1.1.86). Catalysed by ketol-acid reductoisomerase: ilvC.
* Alternative to steps 2-3: (S)-2-Acetolactate => (R)-2,3-Dihydroxy-3-methylbutanoate. (R)-2,3-Dihydroxy-3-methylbutanoate + NADP+ <=> (S)-2-Acetolactate + NADPH + H+ (R04439, EC 1.1.1.86). Catalysed by ketol-acid reductoisomerase: ilvC.
4. (R)-2,3-Dihydroxy-3-methylbutanoate => 3-Methyl-2-oxobutanoic acid. (R)-2,3-Dihydroxy-3-methylbutanoate <=> 3-Methyl-2-oxobutanoic acid + H2O (R04441, EC 4.2.1.9). Catalysed by dihydroxy-acid dehydratase: ilvD (CLA_1540).
5. 3-Methyl-2-oxobutanoic acid <=> L-Valine. L-Valine + 2-Oxoglutarate <=> 3-Methyl-2-oxobutanoic acid + L-Glutamate (R01214, EC 2.6.1.42). Catalysed by branched-chain amino acid aminotransferase: ilvE (CLA_1403).
6. New starting compound: 2-Oxobutanoate => (S)-2-Aceto-2-hydroxybutanoate. Pyruvate + 2-Oxobutanoate <=> (S)-2-Aceto-2-hydroxybutanoate + CO2 (R08648, EC 2.2.1.6). Catalysed by acetolactate synthase I/II/III large subunit: ilvI; acetolactate synthase I/III small subunit: ilvH.
7. (S)-2-Aceto-2-hydroxybutanoate <=> (R)-3-Hydroxy-3-methyl-2-oxopentanoate (R05069, EC 1.1.1.86). Catalysed by ketol-acid reductoisomerase: ilvC.
8. (R)-3-Hydroxy-3-methyl-2-oxopentanoate => (R)-2,3-Dihydroxy-3-methylpentanoate. (R)-2,3-Dihydroxy-3-methylpentanoate + NADP+ <=> (R)-3-Hydroxy-3-methyl-2-oxopentanoate + NADPH + H+ (R05068, EC 1.1.1.86). Catalysed by ketol-acid reductoisomerase: ilvC.
9. (R)-2,3-Dihydroxy-3-methylpentanoate => (S)-3-Methyl-2-oxopentanoic acid. (R)-2,3-Dihydroxy-3-methylpentanoate <=> (S)-3-Methyl-2-oxopentanoic acid + H2O (R05070, EC 4.2.1.9). Catalysed by dihydroxy-acid dehydratase: ilvD.
10. (S)-3-Methyl-2-oxopentanoic acid <=> L-Isoleucine. L-Isoleucine + 2-Oxoglutarate <=> (S)-3-Methyl-2-oxopentanoic acid + L-Glutamate (R02199, EC 2.6.1.42). Catalysed by branched-chain amino acid aminotransferase: ilvE.

Further reactions
* 3-Methyl-2-oxobutanoic acid + Acetyl-CoA => alpha-Isopropylmalate. alpha-Isopropylmalate + CoA <=> Acetyl-CoA + 3-Methyl-2-oxobutanoic acid + H2O (R01213, EC 2.3.3.13). Catalysed by 2-isopropylmalate synthase: CLA_0768.
* L-Aspartate => 4-Phospho-L-aspartate. ATP + L-Aspartate <=> ADP + 4-Phospho-L-aspartate (R00480, EC 2.7.2.4). Catalysed by aspartate kinase: lysC (CLA_0669).
* 4-Phospho-L-aspartate => L-Aspartate 4-semialdehyde. L-Aspartate 4-semialdehyde + Orthophosphate + NADP+ <=> 4-Phospho-L-aspartate + NADPH + H+ (R02291, EC 1.2.1.11). Catalysed by aspartate-semialdehyde dehydrogenase: asd (CLA_0527).
* Links 2-Oxoglutarate + L-Phenylalanine and L-Glutamate + Phenylpyruvate. L-Phenylalanine + 2-Oxoglutarate <=> Phenylpyruvate + L-Glutamate (R00694, EC 2.6.1.1). Catalysed by aspartate aminotransferase: aspB (CLA_0583).
* Links 2-Oxoglutarate + L-Tyrosine and L-Glutamate + 3-(4-Hydroxyphenyl)pyruvate. L-Tyrosine + 2-Oxoglutarate <=> 3-(4-Hydroxyphenyl)pyruvate + L-Glutamate (R00734, EC 2.6.1.1). Catalysed by aspartate aminotransferase: aspB.
* 2-Oxoglutarate => Succinyl-CoA. 2 Reduced ferredoxin + Succinyl-CoA + CO2 + 2 H+ <=> 2 Oxidized ferredoxin + 2-Oxoglutarate + CoA (R01197, EC 1.2.7.11, 1.2.7.3). Catalysed by 2-oxoglutarate/2-oxoacid ferredoxin oxidoreductase subunit alpha: oorA (CLA_0816); 2-oxoglutarate/2-oxoacid ferredoxin oxidoreductase subunit beta: oorB (CLA_0815); 2-oxoglutarate ferredoxin oxidoreductase subunit delta: oorD (CLA_0817); 2-oxoglutarate ferredoxin oxidoreductase subunit gamma: oorC (CLA_0814).
* Pyruvate => Acetyl-CoA. 2 Reduced ferredoxin + Acetyl-CoA + CO2 + 2 H+ <=> 2 Oxidized ferredoxin + Pyruvate + CoA (R01196, EC 1.2.7.1, 1.2.7.11). Catalysed by 2-oxoglutarate/2-oxoacid ferredoxin oxidoreductase subunit alpha: oorA; 2-oxoglutarate/2-oxoacid ferredoxin oxidoreductase subunit beta: oorB; pyruvate-ferredoxin/flavodoxin oxidoreductase: por (CLA_0388).
* Pyruvate => Acetyl-CoA. Pyruvate + CoA + Oxidized flavodoxin <=> Acetyl-CoA + CO2 + Reduced flavodoxin (R10866, EC 1.2.8.1). Catalysed by pyruvate-ferredoxin/flavodoxin oxidoreductase: por.
* 2-Oxobutanoate <=> (S)-2-Aminobutanoate. (S)-2-Aminobutanoate + 2-Oxoglutarate <=> 2-Oxobutanoate + L-Glutamate (R10991, EC 2.6.1.42). Catalysed by branched-chain amino acid aminotransferase: ilvE.
* Oxaloacetate <=> L-Aspartate. L-Aspartate + 2-Oxoglutarate <=> Oxaloacetate + L-Glutamate (R00355, EC 2.6.1.1). Catalysed by aspartate aminotransferase: aspB.
* 4-Methyl-2-oxopentanoate <=> L-Leucine. L-Leucine + 2-Oxoglutarate <=> 4-Methyl-2-oxopentanoate + L-Glutamate (R01090, EC 2.6.1.42). Catalysed by branched-chain amino acid aminotransferase: ilvE.
* Links 2-Oxo-5-methylthiopentanoic acid and Homomethionine. 2-Oxo-5-methylthiopentanoic acid + L-Amino acid <=> Homomethionine + 2-Oxo acid (R08622, EC 2.6.1.-). Catalysed by branched-chain amino acid aminotransferase: ilvE.
* Links 2-Oxo-6-methylthiohexanoic acid and Dihomomethionine. 2-Oxo-6-methylthiohexanoic acid + L-Amino acid <=> Dihomomethionine + 2-Oxo acid (R08626, EC 2.6.1.-). Catalysed by branched-chain amino acid aminotransferase: ilvE.

This pathway is 2-Oxocarboxylic acid metabolism - Campylobacter lari RM2100.
KEGG pathway cla01210
Class: Pathway map

Modules complete in this genome
* Valine/isoleucine biosynthesis, pyruvate => valine / 2-oxobutanoate => isoleucine (M00019)
* Pyruvate oxidation, pyruvate => acetyl-CoA (M00307)
